Geraniol degradation in Salmonella paratyphi B (strain ATCC BAA-1250 / SPB7)
Subsystem of Path2Models BMID000000142156, a genome-scale metabolic model of Salmonella paratyphi B (strain ATCC BAA-1250 / SPB7). It holds 4 reactions and 4 genes.
The model assigns no subsystems; reactions are grouped by the KEGG pathway of their KEGG reaction, so a group may be only a fragment of its pathway. Arrows are two-way because the pipeline did not curate directions.

- CoA + 5-methyl-3-oxo-4-hexenoyl-CoA <-> acetyl-CoA(4-) + 3-methylbut-2-enoyl-CoA in the intracellular. 3-methylcrotonyl-CoA:acetyl-CoA C-acyltransferase (EC 2.3.1.16), encoded by SPAB_00578 or SPAB_04938.
- CoA + 7-methyl-3-oxooct-6-enoyl-CoA OK <-> acetyl-CoA(4-) + 5-methylhex-4-enoyl-CoA in the intracellular. 7-methyl-3-oxo-6-octenoyl-CoA:acetyl-CoA C-acyltransferase (EC 2.3.1.-, 2.3.1.16), encoded by SPAB_00578 or SPAB_04938.
- H(+) + NADH(2-) + 5-methyl-3-oxo-4-hexenoyl-CoA <-> 3-hydroxy-5-methylhex-4-enoyl-CoA + NAD(+) in the intracellular. 3-hydroxy-5-methylhex-4-enoyl-CoA:NAD+ oxidoreductase (EC 1.1.1.35), encoded by SPAB_00579 or SPAB_04939.
- H2O + (2E)-5-methylhexa-2,4-dienoyl-CoA <-> 3-hydroxy-5-methylhex-4-enoyl-CoA in the intracellular. 3-hydroxy-5-methylhex-4-enoyl-CoA hydro-lyase (EC 4.2.1.-, 4.2.1.17), encoded by SPAB_00579 or SPAB_04939.